Citrate cycle (TCA cycle) in Shewanella sp. (strain W3-18-1)
Subsystem of Path2Models BMID000000140728, a genome-scale metabolic model of Shewanella sp. (strain W3-18-1). It holds 26 reactions and 52 genes.
The model assigns no subsystems; reactions are grouped by the KEGG pathway of their KEGG reaction, so a group may be only a fragment of its pathway. Arrows are two-way because the pipeline did not curate directions.

reaction | equation | compartment | EC | gene rule | PMID
MNXR5404_i: oxalosuccinate carboxy-lyase (2-oxoglutarate-forming) | H(+) + oxalatosuccinate(3-) <=> CO(2) + 2-oxoglutarate | intracellular | 1.1.1.41, 1.1.1.42, 4.1.1.- | Sputw3181_1779 or Sputw3181_2820 or MetaCyc_GCOY_1842_MONOMER | -
MNXR59171_i: R00621 | 2 H(+) + 2-oxoglutarate + Thiamine diphosphate <=> CO(2) + 3-Carboxy-1-hydroxypropyl-ThPP | intracellular | 1.2.4.2 | Sputw3181_1739 or Sputw3181_0528 or Sputw3181_1740 | -
MNXR59473_i: R03316 | [Dihydrolipoyllysine-residue succinyltransferase] S-succinyldihydrolipoyllysine + Thiamine diphosphate <=> 3-Carboxy-1-hydroxypropyl-ThPP + Enzyme N6-(lipoyl)lysine | intracellular | 1.2.4.2 | Sputw3181_1739 or Sputw3181_0528 or Sputw3181_1740 | -
MNXR59470_i: R03270 | H(+) + [Dihydrolipoyllysine-residue acetyltransferase] S-acetyldihydrolipoyllysine + Thiamine diphosphate <=> 2-Hydroxyethyl-ThPP + Enzyme N6-(lipoyl)lysine | intracellular | 1.2.4.1 | Sputw3181_0526 or Sputw3181_0527 or Sputw3181_0528 | -
MNXR59103_i: pyruvate:thiamin diphosphate acetaldehydetransferase (decarboxylating) | H(+) + H(+) + pyruvate + Thiamine diphosphate <=> CO(2) + 2-Hydroxyethyl-ThPP | intracellular | 1.2.4.1, 2.2.1.6, 4.1.1.1 | Sputw3181_0526 or Sputw3181_1872 or Sputw3181_1873 or Sputw3181_3753 or Sputw3181_3754 or Sputw3181_0527 or Sputw3181_0528 or MetaCyc_GCOY_542_MONOMER | -
MNXR4383_i: ATP:oxaloacetate carboxy-lyase (transphosphorylating;phosphoenolpyruvate-forming) | CO(2) + ADP + phosphoenolpyruvate <=> ATP + oxaloacetate | intracellular | 4.1.1.49 | Sputw3181_3708 or Sputw3181_3861 or MetaCyc_GCOY_3819_MONOMER | -
MNXR1298_i: acetyl-CoA:oxaloacetate C-acetyltransferase (thioester-hydrolysing) | H2O + acetyl-CoA(4-) + oxaloacetate <=> H(+) + CoA + citrate | intracellular | 2.3.3.1, 2.3.3.3, 4.1.3.7 | Sputw3181_1734 or MetaCyc_GCOY_1797_MONOMER | -
MNXR443_i: citrate hydro-lyase (cis-aconitate-forming) | H2O + cis-aconitate(3-) <=> citrate | intracellular | 4.2.1.3, 4.2.1.4 | Sputw3181_0534 or Sputw3181_3786 or MetaCyc_GCOY_550_MONOMER or MetaCyc_GCOY_3901_MONOMER | -
MNXR389_i: acetyl-CoA:oxaloacetate C-acetyltransferase [(pro-S)-carboxymethyl-forming, ADP-phosphorylating] | CoA + citrate + ATP <=> acetyl-CoA(4-) + oxaloacetate + ADP + phosphate | intracellular | 2.3.3.8, 4.1.3.6 | Sputw3181_1734 | -
MNXR15075_i: acetyl-CoA:enzyme N6-(dihydrolipoyl)lysine S-acetyltransferase | dihydrolipoylprotein + acetyl-CoA(4-) <=> CoA + [Dihydrolipoyllysine-residue acetyltransferase] S-acetyldihydrolipoyllysine | intracellular | 2.3.1.12 | Sputw3181_0527 or Sputw3181_0526 or Sputw3181_0528 | -
MNXR56605_i: pyruvate:ferredoxin 2-oxidoreductase (CoA-acetylating) | H(+) + CO(2) + reduced ferredoxin + acetyl-CoA(4-) <=> CoA + oxidized ferredoxin + pyruvate | intracellular | 1.2.7.-, 1.2.7.1 | Sputw3181_0427 or Sputw3181_0526 or Sputw3181_0527 or Sputw3181_0528 or Sputw3181_1631 | -
MNXR3972_i: 2-oxoglutarate:ferredoxin oxidoreductase (decarboxylating) | 2 H(+) + CO(2) + 2 reduced ferredoxin + succinyl-CoA(5-) <=> CoA + 2 oxidized ferredoxin + 2-oxoglutarate | intracellular | 1.2.7.3 | Sputw3181_0528 or Sputw3181_1739 or Sputw3181_1740 | -
MNXR31728_i: Isocitrate:NAD+ oxidoreductase (decarboxylating) | NAD(+) + isocitrate(3-) <=> NADH(2-) + CO(2) + 2-oxoglutarate | intracellular | 1.1.1.286, 1.1.1.41 | Sputw3181_2820 or Sputw3181_1779 | -
MNXR55831_i: GTP:oxaloacetate carboxy-lyase (adding GTP;phosphoenolpyruvate-forming) | H(+) + oxaloacetate + GTP <=> CO(2) + GDP(2-) + phosphoenolpyruvate | intracellular | 4.1.1.32 | Sputw3181_3708 or Sputw3181_3861 | -
MNXR57656_i: ITP:oxaloacetate carboxy-lyase (adding ITP; phosphoenolpyruvate-forming) | H(+) + CO(2) + phosphoenolpyruvate + IDP <=> ITP(3-) + oxaloacetate | intracellular | 4.1.1.32, 4.1.1.49 | Sputw3181_3708 or Sputw3181_3861 | -
MNXR59181_i: Succinate:CoA ligase (IDP-forming) | H(+) + phosphate + IDP + succinyl-CoA(5-) <=> CoA + succinate(2-) + ITP(3-) | intracellular | 6.2.1.4 | Sputw3181_1741 or Sputw3181_1742 | -
MNXR4958_i: Succinate:CoA ligase (ADP-forming) | ADP + phosphate + succinyl-CoA(5-) <=> CoA + succinate(2-) + ATP | intracellular | 6.2.1.4, 6.2.1.5 | Sputw3181_1741 or Sputw3181_1742 | -
MNXR55927_i: Succinate:CoA ligase (GDP-forming) | H(+) + CoA + succinate(2-) + GTP <=> GDP(2-) + phosphate + succinyl-CoA(5-) | intracellular | 6.2.1.4 | Sputw3181_1741 or Sputw3181_1742 | -
MNXR15076_i: succinyl-CoA:enzyme N6-(dihydrolipoyl)lysine S-succinyltransferase | dihydrolipoylprotein + succinyl-CoA(5-) <=> CoA + [Dihydrolipoyllysine-residue succinyltransferase] S-succinyldihydrolipoyllysine | intracellular | 2.3.1.61 | Sputw3181_1740 or Sputw3181_0528 or Sputw3181_1739 | -
MNXR35686_i: Succinate:ubiquinone oxidoreductase | succinate(2-) + Ubiquinone <=> Ubiquinol + fumarate(2-) | intracellular | 1.3.5.1 | Sputw3181_0118 or Sputw3181_0201 or Sputw3181_0202 or Sputw3181_0203 or Sputw3181_0204 or Sputw3181_0498 or Sputw3181_0499 or Sputw3181_0500 or Sputw3181_0501 or Sputw3181_1735 or Sputw3181_1736 or Sputw3181_1737 or Sputw3181_1738 or Sputw3181_3267 | -
MNXR2338_i: (S)-malate hydro-lyase (fumarate-forming) | H2O + fumarate(2-) <=> (S)-malate | intracellular | 4.2.1.2 | Sputw3181_0198 or Sputw3181_2218 or Sputw3181_3574 or MetaCyc_GCOY_3678_MONOMER | -
MNXR3464_i: (S)-malate:NAD+ oxidoreductase | H(+) + NADH(2-) + oxaloacetate <=> NAD(+) + (S)-malate | intracellular | 1.1.1.299, 1.1.1.37, 1.1.1.38 | Sputw3181_0722 or MetaCyc_GCOY_742_MONOMER | -
MNXR60456_i: enzyme N6-(dihydrolipoyl)lysine:NAD+ oxidoreductase | H(+) + NADH(2-) + Enzyme N6-(lipoyl)lysine <=> dihydrolipoylprotein + NAD(+) | intracellular | 1.8.1.4 | Sputw3181_0528 or Sputw3181_1739 or Sputw3181_1740 or Sputw3181_2121 or Sputw3181_2122 or Sputw3181_2123 or Sputw3181_0526 or Sputw3181_0527 | -
MNXR4112_i: Pyruvate:carbon-dioxide ligase (ADP-forming) | pyruvate + ATP + bicarbonate <=> H(+) + oxaloacetate + ADP + phosphate | intracellular | 6.4.1.1 | Sputw3181_3134 or Sputw3181_3135 or Sputw3181_3136 | -
MNXR35657_i: Isocitrate:NADP+ oxidoreductase | H(+) + oxalatosuccinate(3-) + NADPH <=> NADP(+) + isocitrate(3-) | intracellular | 1.1.1.42 | Sputw3181_1779 or Sputw3181_2820 | -
MNXR30609_i: isocitrate hydro-lyase (cis-aconitate-forming) | H2O + cis-aconitate(3-) <=> isocitrate(3-) | intracellular | 4.2.1.3 | Sputw3181_0534 or Sputw3181_3786 | -

Genes: Sputw3181_0526, Sputw3181_1872, Sputw3181_1873, Sputw3181_3753, Sputw3181_3754, Sputw3181_0527, Sputw3181_0528, MetaCyc_GCOY_542_MONOMER, Sputw3181_1739, Sputw3181_1740, Sputw3181_2121, Sputw3181_2122, Sputw3181_2123, Sputw3181_3708, Sputw3181_3861, MetaCyc_GCOY_3819_MONOMER, Sputw3181_1741, Sputw3181_1742, Sputw3181_1779, Sputw3181_2820, MetaCyc_GCOY_1842_MONOMER, Sputw3181_0198, Sputw3181_2218, Sputw3181_3574, MetaCyc_GCOY_3678_MONOMER, Sputw3181_0534, Sputw3181_3786, MetaCyc_GCOY_550_MONOMER, MetaCyc_GCOY_3901_MONOMER, Sputw3181_1734, MetaCyc_GCOY_1797_MONOMER, Sputw3181_0722, MetaCyc_GCOY_742_MONOMER, Sputw3181_0427, Sputw3181_1631, Sputw3181_3134, Sputw3181_3135, Sputw3181_3136, Sputw3181_0118, Sputw3181_0201, Sputw3181_0202, Sputw3181_0203, Sputw3181_0204, Sputw3181_0498, Sputw3181_0499, Sputw3181_0500, Sputw3181_0501, Sputw3181_1735, Sputw3181_1736, Sputw3181_1737, Sputw3181_1738, Sputw3181_3267